One subsystem of 2702.518 (emmamglass/bacterialvaginosis_interactions), a genome-scale metabolic model of Gardnerella vaginalis: 8 reactions and 6 genes.
The model file names no subsystems; reactions are grouped by the subsystem or pathway that their identifiers have in BiGG, VMH, KEGG or MetaCyc, so a group may be only a fragment of its pathway.
The model names genes by KEGG entries, such as gvg:HMPREF0421_20470. These are probably homologs, not this organism's own genes.

1. Udp-N-Acetylmuramoyl-L-Alanyl-D-Glutamyl-L-Lysine:Alanyl-D-Alanine Ligase (Adp-Forming), EC 6.3.2.10
   UDP-N-acetylmuramoyl-L-alanyl-D-glutamyl-L-lysine + ATP + Ala-Ala <=> UDP-N-acetylmuramoyl-L-alanyl-D-glutamyl-L-lysyl-D-alanyl-D-alanine + ADP + Phosphate + H+  (cytosol)
   Genes: gvg:HMPREF0421_20470 or slac:SKTS_14590

2. Undecaprenyl-diphosphate phosphohydrolase, EC 3.6.1.27
   Bactoprenyl diphosphate + H2O => Phosphate + 2 H+ + Undecaprenylphosphate  (cytosol)
   Genes: lje:BUE77_02575

3. Udpmurac(Oyl-L-Ala-D-Gamma-Glu-L-Lys-D-Ala-D-Ala):Undecaprenyl-Phosphate Phospho-N-Acetylmuramoyl-Pentapeptide-Transferase, EC 2.7.8.13
   Undecaprenylphosphate + UDPMurAc(oyl-L-Ala-D-gamma-Glu-L-Lys-D-Ala-D-Ala) <=> MurAc(oyl-L-Ala-D-gamma-Glu-L-Lys-D-Ala-D-Ala)-diphospho- undecaprenol + UMP  (cytosol)
   Genes: gvh:HMPREF9231_1086

4. Udp-N-Acetylmuramoyl-L-Alanyl-Gamma-D-Glutamyl-Meso-2,6-Diaminopimeloyl-D-Alanyl-D-Alanine:Undecaprenyl-Phosphate Phospho-N-Acetylmuramoyl-Pentapeptide-Transferase, EC 2.7.8.13
   UDP-N-acetylmuramoyl-L-alanyl-D-glutamyl-6-carboxy-L-lysyl-D-alanyl- D-alanine + Undecaprenylphosphate <=> Undecaprenyl-diphospho-N-acetylmuramoyl-L-alanyl-D-glutamyl-meso-2-6-diaminopimeloyl-D-alanyl-D-alanine + UMP  (cytosol)
   Genes: gvh:HMPREF9231_1086

5. Udp-N-Acetyl-D-Glucosamine:Undecaprenyl-Diphospho-N-Acetylmuramoyl-L-Alanyl-Gamma-D-Glutamyl-Meso-2,6-Diaminopimeloyl-D-Alanyl-D-Alanine 4-Beta-N-Acetylglucosaminlytransferase, EC 2.4.1.227
   Undecaprenyl-diphospho-N-acetylmuramoyl-L-alanyl-D-glutamyl-meso-2-6-diaminopimeloyl-D-alanyl-D-alanine + UDP-N-acetylglucosamine <=> Undecaprenyl-diphospho-N-acetylmuramoyl--N-acetylglucosamine-L-ala-D-glu-meso-2-6-diaminopimeloyl-D-ala-D-ala + UDP  (cytosol)
   Genes: lxy:O159_16300 or gvh:HMPREF9231_1083

6. Udp-N-Acetyl-D-Glucosamine:N-Acetyl-Alpha-D-Muramyl(Oyl-L-Ala-Gamma-D-Glu-L-Lys-D-Ala-D-Ala)-Diphosphoundecaprenol 4-Beta-N-Acetylglucosaminlytransferase, EC 2.4.1.227
   UDP-N-acetylglucosamine + MurAc(oyl-L-Ala-D-gamma-Glu-L-Lys-D-Ala-D-Ala)-diphospho- undecaprenol <=> Undecaprenyl-diphospho-N-acetylmuramoyl-(N-acetylglucosamine)-L-alanyl-gamma-D-glutamyl-L-lysyl-D-alanyl-D-alanine + UDP  (cytosol)
   Genes: lxy:O159_16300 or gvh:HMPREF9231_1083

7. UDP-N-acetylmuramoyl-L-alanyl-D-glutamate:L-lysine ligase, EC 6.3.2.7
   L-Lysine + ATP + UDP-N-acetylmuramoyl-L-alanyl-D-glutamate => UDP-N-acetylmuramoyl-L-alanyl-gamma-D-glutamyl-L-lysine + ADP + Phosphate + H+  (cytosol)

8. UDP-N-acetylmuramoyl-L-alanyl-D-glutamyl-L-lysine:alanyl-D-alanine, EC 6.3.2.10
   UDP-N-acetylmuramoyl-L-alanyl-gamma-D-glutamyl-L-lysine + ATP + Ala-Ala => UDPMurAc(oyl-L-Ala-D-gamma-Glu-L-Lys-D-Ala-D-Ala) + ADP + Phosphate + H+  (cytosol)

Genes: gvh:HMPREF9231_1086, gvg:HMPREF0421_20470, slac:SKTS_14590, lxy:O159_16300, gvh:HMPREF9231_1083, lje:BUE77_02575

Subsystem: Peptidoglycan biosynthesis